Cholesterol metabolism in Streptococcus mutans TCI 30
Subsystem of AGORA2 Streptococcus mutans TCI 30, a genome-scale metabolic model of Streptococcus mutans TCI 30, version 2.01. It holds 4 reactions and 3 genes.

- Dimethylallyl diphosphate + Isopentenyl diphosphate -> Geranyl diphosphate + Diphosphate in the cytosol. Dimethylallyltranstransferase (EC 2.5.1.1), encoded by KCK_RS0102620 and unknown genes.
- Geranyl diphosphate + Isopentenyl diphosphate -> Farnesyl diphosphate + Diphosphate in the cytosol. Geranyltranstransferase (EC 2.5.1.10), encoded by unknown genes and KCK_RS0102620) or KCK_RS0102620.
- Farnesyl diphosphate + Isopentenyl diphosphate -> Diphosphate + trans,trans,cis-Geranylgeranyl diphosphate in the cytosol. Farnesyltranstransferase (Trans, Trans, Cis-Geranylgeranyl Diphosphate-Generating) (EC 2.5.1.-), encoded by KCK_RS0107985.
- H+ + NADH + O2 + squalene -> (S)-2,3-epoxysqualene + H2O + NAD+ in the cytosol. Squalene epoxidase (nad[c]), encoded by WP_002265388.1.